Exchange and demand reactions in an organism or community that the file does not name
Subsystem of GCF_964252475.1 (pascalaldo/bigg_models_data), a genome-scale metabolic model of an organism or community that the file does not name. It holds 3 reactions.

Boundary reactions, extracellular space, both ways: Propanoyl phosphate.

Boundary reactions, cytosol, leaves the system: 4-Hydroxy-benzyl alcohol; Siroheme.